One subsystem of comModel (ruirnunes/MicrobialCommunity), a genome-scale metabolic model of an organism or community that the file does not name: 14 reactions and 11 genes.
The model file names no subsystems; reactions are grouped by the subsystem or pathway that their identifiers have in BiGG, VMH, KEGG or MetaCyc, so a group may be only a fragment of its pathway.

reaction | equation | compartment | EC | gene rule | PMID
Cys-Gly + H2O => L-Cysteine + Glycine | Cys-Gly + H2O -> L-Cysteine + Glycine | cytoplasmic | - | Atc_0724_acaldus or Atc_2150_acaldus | -
ATP + gamma-L-Glutamyl-L-cysteine + Glycine => ADP + Orthophosphate + Glutathione | Glycine + gamma-L-Glutamyl-L-cysteine + ATP -> ADP + Orthophosphate + Glutathione | cytoplasmic | - | Atc_0270_acaldus | -
Hydrogen peroxide + 2 Glutathione => Glutathione disulfide + 2 H2O | Hydrogen peroxide + 2 Glutathione -> Glutathione disulfide + 2 H2O | cytoplasmic | - | Atc_2782_acaldus | -
Thiosulfate + 2 Glutathione + H+ <=> Sulfite + Hydrogen sulfide + Glutathione disulfide | Thiosulfate + 2 Glutathione + H+ <-> Glutathione disulfide + Sulfite + Hydrogen sulfide | cytoplasmic | - | - | -
2 Glutathione + NADP+ <=> Glutathione disulfide + NADPH + H+ | NADP+ + 2 Glutathione <-> NADPH + Glutathione disulfide + H+ | cytoplasmic | - | Atc_2489_acaldus | -
ATP + L-Glutamate + L-Cysteine => ADP + Orthophosphate + gamma-L-Glutamyl-L-cysteine | L-Cysteine + ATP + L-Glutamate -> ADP + gamma-L-Glutamyl-L-cysteine + Orthophosphate | cytoplasmic | - | - | -
Isocitrate + NADP+ <=> 2-Oxoglutarate + CO2 + NADPH + H+ | NADP+ + Isocitrate <-> NADPH + CO2 + 2-Oxoglutarate + H+ | cytoplasmic | - | - | -
Isocitrate + NADP+ <=> 2-Oxoglutarate + CO2 + NADPH + H+ | NADP+ + Isocitrate <-> NADPH + CO2 + 2-Oxoglutarate + H+ | cytoplasmic | - | Afer_1881_aferrooxidans | -
ATP + L-Glutamate + L-Cysteine => ADP + Orthophosphate + gamma-L-Glutamyl-L-cysteine | L-Cysteine + ATP + L-Glutamate -> ADP + gamma-L-Glutamyl-L-cysteine + Orthophosphate | cytoplasmic | - | Afer_1668_aferrooxidans | -
ATP + gamma-L-Glutamyl-L-cysteine + Glycine => ADP + Orthophosphate + Glutathione | Glycine + gamma-L-Glutamyl-L-cysteine + ATP -> ADP + Orthophosphate + Glutathione | cytoplasmic | - | - | -
Hydrogen peroxide + 2 Glutathione => Glutathione disulfide + 2 H2O | Hydrogen peroxide + 2 Glutathione -> Glutathione disulfide + 2 H2O | cytoplasmic | - | Afer_1201_aferrooxidans | -
Glutathione disulfide + NADPH + H+ => 2 Glutathione + NADP+ | NADPH + Glutathione disulfide + H+ -> NADP+ + 2 Glutathione | cytoplasmic | - | Afer_2009_aferrooxidans | -
Glutathione + H2O => Cys-Gly + L-Glutamate | H2O + Glutathione -> Cys-Gly + L-Glutamate | cytoplasmic | - | Afer_0697_aferrooxidans | -
Cys-Gly + H2O => L-Cysteine + Glycine | Cys-Gly + H2O -> L-Cysteine + Glycine | cytoplasmic | - | Afer_0724_aferrooxidans | -

Genes: Atc_2782_acaldus, Atc_0724_acaldus, Atc_2150_acaldus, Atc_0270_acaldus, Atc_2489_acaldus, Afer_1668_aferrooxidans, Afer_1201_aferrooxidans, Afer_0724_aferrooxidans, Afer_2009_aferrooxidans, Afer_1881_aferrooxidans, Afer_0697_aferrooxidans

Subsystem: Glutathione metabolism